Pathway: Biotin metabolism - Halorhabdus sp. CBA1104
KEGG pathway hala00780
Organism: Halorhabdus sp. CBA1104 (Prokaryotes > Archaea > Methanobacteriota > Halorhabdus)
Projected from a reference pathway through KEGG orthologs, so not all of it need apply to this organism.
Class: Metabolism > Metabolism of cofactors and vitamins

[Reactions]
* 3-Ketoglutaryl-[acp] methyl ester => 3-Hydroxyglutaryl-[acp] methyl ester. 3-Ketoglutaryl-[acp] methyl ester + NADPH + H+ <=> 3-Hydroxyglutaryl-[acp] methyl ester + NADP+ (R10116, EC 1.1.1.100). Catalysed by 3-oxoacyl-[acyl-carrier protein] reductase: Hrd1104_10815, Hrd1104_11375.
* 3-Ketopimeloyl-[acp] methyl ester => 3-Hydroxypimeloyl-[acp] methyl ester. 3-Ketopimeloyl-[acp] methyl ester + NADPH + H+ <=> 3-Hydroxypimeloyl-[acp] methyl ester + NADP+ (R10120, EC 1.1.1.100). Catalysed by 3-oxoacyl-[acyl-carrier protein] reductase: Hrd1104_10815, Hrd1104_11375.
